Cell wall biosynthesis in Klebsiella pneumoniae UHKPC32
Subsystem of AGORA2 Klebsiella pneumoniae UHKPC32, a genome-scale metabolic model of Klebsiella pneumoniae UHKPC32, version 2.01. It holds 42 reactions and 43 genes.
Reactions are grouped by the subsystem they have in other AGORA2 strains.

reaction | equation | compartment | EC | gene rule | PMID
R07384 | CMP + 2 H+ + Plasmenylethanolamine ⇌ 1-Alkenyl-2-acylglycerol + CDP-ethanolamine(1-) | cytoplasm | - | HK48_RS26165 or WP_002888562.1 | -
Ethanolamine ammonia-lyase | Ethanolamine → Acetaldehyde + Ammonium | cytoplasm | 4.3.1.7 | HK48_RS11735 or HK48_RS17100 or HK48_RS17105 or HK48_RS11730 or HK48_RS20115 or WP_004150804.1 | -
Ethanolamine phosphorylase | Ethanolamine + phosphate → (2-Aminoethyl)phosphonate + Hydrogen peroxide | cytoplasm | 4.99.1.- | HK48_RS16400 or HK48_RS02450 or HK48_RS0127925 | -
glucosamine-1-phosphate N-acetyltransferase | Acetyl-CoA + D-Glucosamine 1-phosphate → N-Acetyl-D-glucosamine 1-phosphate + CoA + H+ | cytoplasm | 2.3.1.157 | 1284822.3.3305_5_4.peg | -
glutamine synthetase (uaaAgld) | ATP + Ammonium + Undecaprenyl-diphospho-N-acetylmuramoyl-(N-acetylglucosamine)-L-alanyl-D-glutamyl-L-lysyl-D-alanyl-D-alanine → ADP + H+ + phosphate + Undecaprenyl-diphospho-N-acetylmuramoyl-(N-acetylglucosamine)-L-alanyl-D-glutaminyl-L-lysyl-D-alanyl-D-alanine | cytoplasm | 6.3.1.2 | HK48_RS00065 | -
Hexadecanoyl(palmitoyl)-glycerol-3-phosphate O-acyltransferase | Glycerol 3-phosphate + fa6coa,Iso-C16:0 CoA Isohexadecanoyl-CoA ⇌ 1-hexadecanoyl-sn-glycerol 3-phosphate + CoA | cytoplasm | - | HK48_RS0127735 or WP_002916866.1 or (HK48_RS18235 and HK48_RS0127350) | -
phosphoglucosamine mutase | D-Glucosamine 1-phosphate ⇌ D-Glucosamine 6-phosphate | cytoplasm | 5.4.2.10 | 1284822.3.1602_3.peg | -
Stearoyl-glycerol-3-phosphate O-acyltransferase | Glycerol 3-phosphate + Stearoyl-CoA (n-C18:0CoA) → 1-octadecanoyl-sn-glycerol 3-phosphate + CoA | cytoplasm | - | HK48_RS0127735 or WP_002916866.1 or (HK48_RS18235 and HK48_RS0127350) | -
Tetradecanoyl-CoA(myristoyl)-glycerol-3-phosphate O-acyltransferase | Glycerol 3-phosphate + Tetradecanoyl-CoA (n-C14:0CoA) ⇌ 1-tetradecanoyl-sn-glycerol 3-phosphate + CoA | cytoplasm | - | HK48_RS0127735 or WP_002916866.1 or (HK48_RS18235 and HK48_RS0127350) | -
dTDP-4-amino-4,6-dideoxy-D-glucose transaminase | dTDP-4-dehydro-6-deoxy-alpha-D-glucose(2-) + L-glutamate → 2-Oxoglutarate + dTDP-4-amino-4,6-dideoxy-D-galactose | cytoplasm | 2.6.1.59 | HK48_RS03700 | -
dTDP-4-amino-4,6-dideoxy-D-glucose acetyltransferase | Acetyl-CoA + dTDP-4-amino-4,6-dideoxy-D-galactose → CoA + dTDP-4-acetamido-4,6-dideoxy-D-galactose + H+ | cytoplasm | 2.3.1.210 | HK48_RS03695 | -
DTDP-4-Dehydrorhamnose 3, 5-Epimerase | dTDP-4-dehydro-6-deoxy-alpha-D-glucose(2-) → dTDP-4-dehydro-6-deoxy-L-mannose(2-) | cytoplasm | 5.1.3.13 | HK48_RS01625 or WP_004152484.1 | -
myristoyl-lipoteichoic acid synthesis (n=24), linked, N-acetylglucosamine substituted | Myristoyllipoteichoic acid (n=24), linked, unsubstituted + 24 UDP-N-acetyl-alpha-D-glucosamine(2-) ⇌ 24 H+ + Myristoyllipoteichoic acid (n=24), linked, N-acetyl-D-glucosamine + 24 UDP | cytoplasm | 2.7.8.- | HK48_RS03665 or HK48_RS08975 | -
palmitoyl-lipoteichoic acid synthesis (n=24), linked, N-acetylglucosamine substituted | Palmitoyllipoteichoic acid (n=24), linked, unsubstituted + 24 UDP-N-acetyl-alpha-D-glucosamine(2-) ⇌ 24 H+ + Palmitoyllipoteichoic acid (n=24), linked, N-acetyl-D-glucosamine + 24 UDP | cytoplasm | 2.7.8.- | HK48_RS08975 or HK48_RS03665 | -
stearoyl-lipoteichoic acid synthesis (n=24), linked, N-acetylglucosamine substituted | Stearoyllipoteichoic acid (n=24), linked, unsubstituted + 24 UDP-N-acetyl-alpha-D-glucosamine(2-) ⇌ 24 H+ + Stearoyllipoteichoic acid (n=24), linked, N-acetyl-D-glucosamine + 24 UDP | cytoplasm | 2.7.8.- | HK48_RS03665 or HK48_RS08975 | -
anteisopentadecanoyl-lipoteichoic acid synthesis (n=24), linked, N-acetylglucosamine substituted | Anteisopentadecanoyllipoteichoic acid (n=24), linked, unsubstituted + 24 UDP-N-acetyl-alpha-D-glucosamine(2-) ⇌ Anteisopentadecanoyllipoteichoic acid (n=24), linked, N-acetyl-D-glucosamine + 24 H+ + 24 UDP | cytoplasm | 2.7.8.- | HK48_RS03665 or HK48_RS08975 | -
anteisoheptadecanoyl-lipoteichoic acid synthesis (n=24), linked, N-acetylglucosamine substituted | Anteisoheptadecanoyllipoteichoic acid (n=24), linked, unsubstituted + 24 UDP-N-acetyl-alpha-D-glucosamine(2-) ⇌ Anteisoheptadecanoyllipoteichoic acid (n=24), linked, N-acetyl-D-glucosamine + 24 H+ + 24 UDP | cytoplasm | 2.7.8.- | HK48_RS08975 or HK48_RS03665 | -
isotetradecanoyl-lipoteichoic acid synthesis (n=24), linked, N-acetylglucosamine substituted | Isotetradecanoyllipoteichoic acid (n=24), linked, unsubstituted + 24 UDP-N-acetyl-alpha-D-glucosamine(2-) ⇌ 24 H+ + Isotetradecanoyllipoteichoic acid (n=24), linked, N-acetyl-D-glucosamine + 24 UDP | cytoplasm | 2.7.8.- | HK48_RS03665 or HK48_RS08975 | -
isopentadecanoyl-lipoteichoic acid synthesis (n=24), linked, N-acetylglucosamine substituted | Isopentadecanoyllipoteichoic acid (n=24), linked, unsubstituted + 24 UDP-N-acetyl-alpha-D-glucosamine(2-) ⇌ 24 H+ + Isopentadecanoyllipoteichoic acid (n=24), linked, N-acetyl-D-glucosamine + 24 UDP | cytoplasm | 2.7.8.- | HK48_RS08975 or HK48_RS03665 | -
isohexadecanoyl-lipoteichoic acid synthesis (n=24), linked, N-acetylglucosamine substituted | Isohexadecanoyllipoteichoic acid (n=24), linked, unsubstituted + 24 UDP-N-acetyl-alpha-D-glucosamine(2-) ⇌ 24 H+ + Isohexadecanoyllipoteichoic acid (n=24), linked, N-acetyl-D-glucosamine + 24 UDP | cytoplasm | 2.7.8.- | HK48_RS08975 or HK48_RS03665 | -
isoheptadecanoyl-lipoteichoic acid synthesis (n=24), linked, N-acetylglucosamine substituted | Isoheptadecanoyllipoteichoic acid (n=24), linked, unsubstituted + 24 UDP-N-acetyl-alpha-D-glucosamine(2-) ⇌ 24 H+ + Isoheptadecanoyllipoteichoic acid (n=24), linked, N-acetyl-D-glucosamine + 24 UDP | cytoplasm | 2.7.8.- | HK48_RS08975 or HK48_RS03665 | -
Teichoic acid D-alanine substituted export | Peptidoglycan polymer (n-1 subunits) + Prenol-45n teichoic acid-alanine substituted ⇌ glycerol teichoic acid (n=45), linked, D-ala substituted + Undecaprenyl phosphate | cytoplasm | - | HK48_RS11090 and unknown gene | -
UDP-N-acetylglucosamine:undecaprenylphosphate N-acetylglucosamine -1-phosphate transferase | UDP-N-acetyl-alpha-D-glucosamine(2-) + Undecaprenyl phosphate → UMP + Undecaprenyl diphospho N-acetyl-glucosamine | cytoplasm | 2.7.8.33 | HK48_RS08975 or HK48_RS03665 | -
phospho-N-acetylmuramoyl-pentapeptide-transferase (gamma-glutamate) | UDP-N-acetylmuramoyl-L-alanyl-gamma-D-glutamyl-L-lysyl-D-alanyl-D-alanine + Undecaprenyl phosphate → Undecaprenyl-diphospho-N-acetylmuramoyl-L-alanyl-gamma-D-glutamyl-L-lysyl-D-alanyl-D-alanine + UMP | cytoplasm | 2.7.8.13 | WP_002888562.1 or HK48_RS26165 | -
UDP-N-acetylglucosamine-N-acetylmuramyl-(pentapeptide)pyrophosphoryl-undecaprenol N-acetylglucosamine transferase | Undecaprenyl-diphospho-N-acetylmuramoyl-L-alanyl-gamma-D-glutamyl-L-lysyl-D-alanyl-D-alanine + UDP-N-acetyl-alpha-D-glucosamine(2-) → H+ + Undecaprenyl-diphospho-N-acetylmuramoyl-(N-acetylglucosamine)-L-alanyl-gamma-D-glutamyl-L-lysyl-D-alanyl-D-alanine + UDP | cytoplasm | 2.4.1.227 | WP_002888566.1 or HK48_RS26180 | -
glutamine synthetase (uaaGgla) | ATP + Ammonium + Undecaprenyl-diphospho-N-acetylmuramoyl-(N-acetylglucosamine)-L-alanyl-gamma-D-glutamyl-L-lysyl-D-alanyl-D-alanine → ADP + H+ + phosphate + Undecaprenyl-diphospho-N-acetylmuramoyl-(N-acetylglucosamine)-L-alanyl-D-isoglutaminyl-L-lysyl-D-alanyl-D-alanine | cytoplasm | 6.3.1.2 | HK48_RS00065 | -
phospho-N-acetylmuramoyl-pentapeptide-transferase (meso-2,6-diaminopimelate) | Undecaprenyl phosphate + UDP-N-acetylmuramoyl-L-alanyl-D-glutamyl-meso-2,6-diaminopimeloyl-D-alanyl-D-alanine → Undecaprenyl-diphospho-N-acetylmuramoyl-L-alanyl-D-glutamyl-meso-2,6-diaminopimeloyl-D-alanyl-D-alanine + UMP | cytoplasm | 2.7.8.13 | WP_002888562.1 or HK48_RS26165 | -
UDP-N-acetylglucosamine-N-acetylmuramyl-(pentapeptide)pyrophosphoryl-undecaprenol N-acetylglucosamine transferase | UDP-N-acetyl-alpha-D-glucosamine(2-) + Undecaprenyl-diphospho-N-acetylmuramoyl-L-alanyl-D-glutamyl-meso-2,6-diaminopimeloyl-D-alanyl-D-alanine → H+ + Undecaprenyl-diphospho-N-acetylmuramoyl-(N-acetylglucosamine)-L-ala-D-glu-meso-2,6-diaminopimeloyl-D-ala-D-ala + UDP | cytoplasm | 2.4.1.227 | HK48_RS26180 or WP_002888566.1 | -
glutamine synthetase (uaagmda) | ATP + Ammonium + Undecaprenyl-diphospho-N-acetylmuramoyl-(N-acetylglucosamine)-L-ala-D-glu-meso-2,6-diaminopimeloyl-D-ala-D-ala → ADP + H+ + phosphate + Undecaprenyl-diphospho-N-acetylmuramoyl-(N-acetylglucosamine)-L-alanyl-D-glutaminyl-meso-2,6-diaminopimeloyl-D-alanyl-D-alanine | cytoplasm | 6.3.1.2 | HK48_RS00065 | -
Peptidoglycan subunit synthesis | Peptidoglycan polymer (n-1 subunits) + H+ + Undecaprenyl-diphospho-N-acetylmuramoyl-(N-acetylglucosamine)-L-ala-D-glu-meso-2,6-diaminopimeloyl-D-ala-D-ala → Peptidoglycan polymer (n subunits) + CO2 + Undecaprenyl diphosphate | cytoplasm | - | HK48_RS03010 or HK48_RS02510 | -
undecaprenyl-diphosphatase | H2O + Undecaprenyl diphosphate → H+ + phosphate + Undecaprenyl phosphate | cytoplasm | 3.6.1.27 | HK48_RS18245 or WP_004141974.1 or WP_004144532.1 | -
Teichoic acid glucose substituted export | Peptidoglycan polymer (n-1 subunits) + Prenol-45n teichoic acid-glucose substituted ⇌ glycerol teichoic acid (n=45), linked, glucose substituted + Undecaprenyl phosphate | cytoplasm | - | unknown gene and HK48_RS11090 | -
Teichoic acid unsubstituted export | Peptidoglycan polymer (n-1 subunits) + Prenol-45n teichoic acid ⇌ glycerol teichoic acid (n=45), linked, unsubstituted + Undecaprenyl phosphate | cytoplasm | - | unknown gene and HK48_RS11090 | -
UDP-N-acetylenolpyruvoylglucosamine reductase | H+ + NADPH + UDP-N-acetyl-3-O-(1-carboxyvinyl)-D-glucosamine → NADP+ + UDP-N-acetylmuramate | cytoplasm | 1.1.1.158 | HK48_RS10045 or WP_002883510.1 | -
UDP-N-acetylmuramoyl-L-alanine synthetase | L-alanine + ATP + UDP-N-acetylmuramate → ADP + H+ + phosphate + UDP-N-acetylmuramoyl-L-alanine | cytoplasm | 6.3.2.8 | HK48_RS26185 or WP_002903703.1 or WP_002895648.1 | -
UDP-N-acetylmuramoyl-L-alanyl-D-glutamate synthetase | ATP + D-Glutamate + UDP-N-acetylmuramoyl-L-alanine → ADP + H+ + phosphate + UDP-N-acetylmuramoyl-L-alanyl-D-glutamate | cytoplasm | 6.3.2.9 | HK48_RS26170 | -
UDP-N-acetylmuramoyl-L-alanyl-D-glutamate:L-lysine ligase | ATP + L-lysine + UDP-N-acetylmuramoyl-L-alanyl-D-glutamate ⇌ ADP + H+ + phosphate + UDP-N-acetylmuramoyl-L-alanyl-alpha-D-glutamyl-L-lysine | cytoplasm | - | HK48_RS15630 or WP_002916490.1 | -
UDP-N-acetylmuramoyl-L-alanyl-D-glutamyl-meso-2,6-diaminopimelate synthetase | meso-2,6-Diaminoheptanedioate + ATP + UDP-N-acetylmuramoyl-L-alanyl-D-glutamate → ADP + H+ + phosphate + UDP-N-acetylmuramoyl-L-alanyl-D-gamma-glutamyl-meso-2,6-diaminopimelate | cytoplasm | 6.3.2.13 | HK48_RS26155 | -
UDP-N-acetylmuramoyl-L-alanyl-D-glutamyl-meso-2,6-diaminopimeloyl-D-alanyl-D-alanine synthetase | D-Alanyl-D-alanine + ATP + UDP-N-acetylmuramoyl-L-alanyl-D-gamma-glutamyl-meso-2,6-diaminopimelate → ADP + H+ + phosphate + UDP-N-acetylmuramoyl-L-alanyl-D-glutamyl-meso-2,6-diaminopimeloyl-D-alanyl-D-alanine | cytoplasm | 6.3.2.15 | - | -
UDP-N-acetylmuramate:NADP+ oxidoreductase | H+ + NADH + UDP-N-acetyl-3-O-(1-carboxyvinyl)-D-glucosamine → NAD+ + UDP-N-acetylmuramate | cytoplasm | - | WP_002883510.1 | -
Undecaprenyl diphosphate synthase | Farnesyl diphosphate + 8 Isopentenyl diphosphate → 8 Diphosphate + Undecaprenyl diphosphate | cytoplasm | 2.5.1.31 | HK48_RS03125 | -
URFGTT | 2-Octaprenyl-6-methoxy-1,4-benzoquinone + S-Adenosyl-L-methionine → 2-Octaprenyl-3-methyl-6-methoxy-1,4-benzoquinone + S-Adenosyl-L-homocysteine + H+ | cytoplasm | 2.1.1.- | 1284822.3.4705_13.peg | -